# Biosynthesis of cofactors - Rickettsia prowazekii Katsinyian
KEGG pathway rps01240
Organism: Rickettsia prowazekii Katsinyian (Prokaryotes > Bacteria > Alphaproteobacteria > Rickettsia)
Projected from a reference pathway through KEGG orthologs, so not all of it need apply to this organism.
Class: Pathway map

[Pyrimidine ribonucleotide biosynthesis, UMP => UDP/UTP,CDP/CTP (module M00052, complete in this genome)]
1) UMP <=> UDP. ATP + UMP <=> ADP + UDP (R00158, EC 2.7.4.22). Catalysed by uridylate kinase: pyrH (M9Y_00750).
2) UDP <=> UTP. ATP + UDP <=> ADP + UTP (R00156, EC 2.7.4.6). Catalysed by nucleoside-diphosphate kinase: ndk (M9Y_00260).
3) UTP => CTP. ATP + UTP + Ammonia <=> ADP + Orthophosphate + CTP (R00571, EC 6.3.4.2). Catalysed by CTP synthase: pyrG (M9Y_01845). Alternatively: ATP + UTP + L-Glutamine + H2O <=> ADP + Orthophosphate + CTP + L-Glutamate (R00573, EC 6.3.4.2). Catalysed by CTP synthase: pyrG.
4) CTP <=> CDP. ATP + CDP <=> ADP + CTP (R00570, EC 2.7.4.6). Catalysed by nucleoside-diphosphate kinase: ndk.

[Lipoic acid biosynthesis, plants and bacteria, octanoyl-ACP => dihydrolipoyl-E2/H (module M00881, complete in this genome)]
1) Octanoyl-[acp] => [Lipoyl-carrier protein E2]-N6-octanoyl-L-lysine. Octanoyl-[acp] + Lipoyl-carrier protein E2 <=> [Lipoyl-carrier protein E2]-N6-octanoyl-L-lysine + Acyl-carrier protein (R12427, EC 2.3.1.181). Catalysed by lipoyl(octanoyl) transferase: M9Y_04250.
2) [Lipoyl-carrier protein E2]-N6-octanoyl-L-lysine => Enzyme N6-(dihydrolipoyl)lysine. [Lipoyl-carrier protein E2]-N6-octanoyl-L-lysine + [Fe-S] cluster scaffold protein carrying a [4Fe-4S]2+ cluster + 2 S-Adenosyl-L-methionine + 2 Reduced [2Fe-2S] ferredoxin + 8 H+ <=> Enzyme N6-(dihydrolipoyl)lysine + [Fe-S] cluster scaffold protein + 2 Hydrogen sulfide + 4 Fe2+ + 2 L-Methionine + 2 5'-Deoxyadenosine + 2 Oxidized [2Fe-2S] ferredoxin (R12423, EC 2.8.1.8). Catalysed by lipoyl synthase: M9Y_03595.
3) From the substrate of step 1: Octanoyl-[acp] => [Glycine cleavage system H]-N6-octanoyl-L-lysine. Octanoyl-[acp] + Glycine cleavage system H <=> [Glycine cleavage system H]-N6-octanoyl-L-lysine + Acyl-carrier protein (R12428, EC 2.3.1.181). Catalysed by lipoyl(octanoyl) transferase: M9Y_04250.
4) [Glycine cleavage system H]-N6-octanoyl-L-lysine => Dihydrolipoylprotein. [Glycine cleavage system H]-N6-octanoyl-L-lysine + [Fe-S] cluster scaffold protein carrying a [4Fe-4S]2+ cluster + 2 S-Adenosyl-L-methionine + 2 Reduced [2Fe-2S] ferredoxin + 8 H+ <=> Dihydrolipoylprotein + [Fe-S] cluster scaffold protein + 2 Hydrogen sulfide + 4 Fe2+ + 2 L-Methionine + 2 5'-Deoxyadenosine + 2 Oxidized [2Fe-2S] ferredoxin (R12424, EC 2.8.1.8). Catalysed by lipoyl synthase: M9Y_03595.

[Pimeloyl-ACP biosynthesis, BioC-BioH pathway, malonyl-ACP => pimeloyl-ACP (module M00572, partly present)]
1) Malonyl-[acyl-carrier protein] => Malonyl-[acp] methyl ester. Reaction R09543. No gene is listed for this step.
2) Malonyl-[acp] methyl ester => 3-Ketoglutaryl-[acp] methyl ester. Malonyl-[acp] methyl ester + Malonyl-[acyl-carrier protein] <=> 3-Ketoglutaryl-[acp] methyl ester + CO2 + Acyl-carrier protein (R10115, EC 2.3.1.179). Catalysed by 3-oxoacyl-[acyl-carrier-protein] synthase II: M9Y_03710.
3) 3-Ketoglutaryl-[acp] methyl ester => 3-Hydroxyglutaryl-[acp] methyl ester. 3-Ketoglutaryl-[acp] methyl ester + NADPH + H+ <=> 3-Hydroxyglutaryl-[acp] methyl ester + NADP+ (R10116, EC 1.1.1.100). Catalysed by 3-oxoacyl-[acyl-carrier protein] reductase: fabG (M9Y_03700).
4) 3-Hydroxyglutaryl-[acp] methyl ester => Enoylglutaryl-[acp] methyl ester. 3-Hydroxyglutaryl-[acp] methyl ester <=> Enoylglutaryl-[acp] methyl ester + H2O (R10117, EC 4.2.1.59). Catalysed by 3-hydroxyacyl-[acyl-carrier-protein] dehydratase: fabZ (M9Y_00035).
5) Enoylglutaryl-[acp] methyl ester => Glutaryl-[acp] methyl ester. Enoylglutaryl-[acp] methyl ester + NADPH + H+ <=> Glutaryl-[acp] methyl ester + NADP+ (R10118, EC 1.3.1.10). Catalysed by enoyl-[acyl-carrier protein] reductase I: M9Y_01780.
6) Glutaryl-[acp] methyl ester => 3-Ketopimeloyl-[acp] methyl ester. Glutaryl-[acp] methyl ester + Malonyl-[acyl-carrier protein] <=> 3-Ketopimeloyl-[acp] methyl ester + CO2 + Acyl-carrier protein (R10119, EC 2.3.1.179). Catalysed by 3-oxoacyl-[acyl-carrier-protein] synthase II: M9Y_03710.
7) 3-Ketopimeloyl-[acp] methyl ester => 3-Hydroxypimeloyl-[acp] methyl ester. 3-Ketopimeloyl-[acp] methyl ester + NADPH + H+ <=> 3-Hydroxypimeloyl-[acp] methyl ester + NADP+ (R10120, EC 1.1.1.100). Catalysed by 3-oxoacyl-[acyl-carrier protein] reductase: fabG.
8) 3-Hydroxypimeloyl-[acp] methyl ester => Enoylpimeloyl-[acp] methyl ester. 3-Hydroxypimeloyl-[acp] methyl ester <=> Enoylpimeloyl-[acp] methyl ester + H2O (R10121, EC 4.2.1.59). Catalysed by 3-hydroxyacyl-[acyl-carrier-protein] dehydratase: fabZ.
9) Enoylpimeloyl-[acp] methyl ester => Pimeloyl-[acyl-carrier protein] methyl ester. Enoylpimeloyl-[acp] methyl ester + NADPH + H+ <=> Pimeloyl-[acyl-carrier protein] methyl ester + NADP+ (R10122, EC 1.3.1.10). Catalysed by enoyl-[acyl-carrier protein] reductase I: M9Y_01780.
10) Pimeloyl-[acyl-carrier protein] methyl ester => Pimeloyl-[acyl-carrier protein]. Reaction R09725. No gene is listed for this step.

[Ubiquinone biosynthesis, prokaryotes, chorismate (+ polyprenyl-PP) => ubiquinol (module M00117, partly present)]
1) Chorismate <=> 4-Hydroxybenzoate. Reaction R01302. No gene is listed for this step.
2) 4-Hydroxybenzoate + all-trans-Polyprenyl diphosphate => 4-Hydroxy-3-polyprenylbenzoate. all-trans-Polyprenyl diphosphate + 4-Hydroxybenzoate <=> 4-Hydroxy-3-polyprenylbenzoate + Diphosphate (R05000, EC 2.5.1.39). Catalysed by 4-hydroxybenzoate polyprenyltransferase: ubiA (M9Y_03300).
3) 4-Hydroxy-3-polyprenylbenzoate => 2-Polyprenylphenol. 2-Polyprenylphenol + CO2 <=> 4-Hydroxy-3-polyprenylbenzoate (R04985, EC 4.1.1.98). Catalysed by 4-hydroxy-3-polyprenylbenzoate decarboxylase: M9Y_03980; flavin prenyltransferase: M9Y_02605.
4) 2-Polyprenylphenol => 2-Polyprenyl-6-hydroxyphenol. Reaction R08768. No gene is listed for this step.
5) 2-Polyprenyl-6-hydroxyphenol => 2-Polyprenyl-6-methoxyphenol. 2-Polyprenyl-6-hydroxyphenol + S-Adenosyl-L-methionine <=> 2-Polyprenyl-6-methoxyphenol + S-Adenosyl-L-homocysteine (R08769, EC 2.1.1.222). Catalysed by 2-polyprenyl-6-hydroxyphenyl methylase / 3-demethylubiquinone-9 3-methyltransferase: M9Y_02995.
6) 2-Polyprenyl-6-methoxyphenol => 2-Methoxy-6-all-trans-polyprenyl-1,4-benzoquinol. 2-Polyprenyl-6-methoxyphenol + Oxygen <=> 2-Methoxy-6-all-trans-polyprenyl-1,4-benzoquinol + H2O (R12658, EC 1.14.13.-). Catalysed by 2-octaprenyl-6-methoxyphenol hydroxylase: M9Y_02690.
7) 2-Methoxy-6-all-trans-polyprenyl-1,4-benzoquinol => 5-Methoxy-2-methyl-3-(all-trans-polyprenyl)benzene-1,4-diol. S-Adenosyl-L-methionine + 2-Methoxy-6-all-trans-polyprenyl-1,4-benzoquinol <=> S-Adenosyl-L-homocysteine + 5-Methoxy-2-methyl-3-(all-trans-polyprenyl)benzene-1,4-diol (R09737, EC 2.1.1.201). Catalysed by demethylmenaquinone methyltransferase / 2-methoxy-6-polyprenyl-1,4-benzoquinol methylase: ubiE (M9Y_03270).
8) 5-Methoxy-2-methyl-3-(all-trans-polyprenyl)benzene-1,4-diol => 3-Demethylubiquinol. 5-Methoxy-2-methyl-3-(all-trans-polyprenyl)benzene-1,4-diol + Reduced acceptor + Oxygen <=> 3-Demethylubiquinol + Acceptor + H2O (R12067, EC 1.14.99.60). Catalysed by 3-demethoxyubiquinol 3-hydroxylase: M9Y_00935.
9) 3-Demethylubiquinol => Ubiquinol. S-Adenosyl-L-methionine + 3-Demethylubiquinol <=> S-Adenosyl-L-homocysteine + Ubiquinol (R12657, EC 2.1.1.64). Catalysed by 2-polyprenyl-6-hydroxyphenyl methylase / 3-demethylubiquinone-9 3-methyltransferase: M9Y_02995.

[Heme biosynthesis, plants and bacteria, glutamate => heme (module M00121, partly present)]
1) L-Glutamate => L-Glutamyl-tRNA(Glu). tRNA(Glu) + L-Glutamate + ATP <=> L-Glutamyl-tRNA(Glu) + Diphosphate + AMP (R05578, EC 6.1.1.17). Catalysed by glutamyl-tRNA synthetase: M9Y_01590, gltX (M9Y_03000).
2) L-Glutamyl-tRNA(Glu) => (S)-4-Amino-5-oxopentanoate. Reaction R04109. No gene is listed for this step.
3) (S)-4-Amino-5-oxopentanoate => 5-Aminolevulinate. Reaction R02272. No gene is listed for this step.
4) 5-Aminolevulinate => Porphobilinogen. 2 5-Aminolevulinate <=> Porphobilinogen + 2 H2O (R00036, EC 4.2.1.24). Catalysed by porphobilinogen synthase: M9Y_02595.
5) Porphobilinogen => Hydroxymethylbilane. 4 Porphobilinogen + H2O <=> Hydroxymethylbilane + 4 Ammonia (R00084, EC 2.5.1.61). Catalysed by hydroxymethylbilane synthase: hemC (M9Y_02270).
6) Hydroxymethylbilane => Uroporphyrinogen III. Reaction R03165. No gene is listed for this step.
7) Uroporphyrinogen III => Coproporphyrinogen III. Uroporphyrinogen III <=> Coproporphyrinogen III + 4 CO2 (R03197, EC 4.1.1.37). Catalysed by uroporphyrinogen decarboxylase: hemE (M9Y_04295).
8) Coproporphyrinogen III => Protoporphyrinogen IX. Coproporphyrinogen III + Oxygen <=> Protoporphyrinogen IX + 2 CO2 + 2 H2O (R03220, EC 1.3.3.3). Catalysed by coproporphyrinogen III oxidase: M9Y_04280.
9) Protoporphyrinogen IX => Protoporphyrin. Protoporphyrinogen IX + 3 Acceptor <=> Protoporphyrin + 3 Reduced acceptor (R12605, EC 1.3.99.-). Catalysed by protoporphyrinogen IX oxidase: M9Y_04285.
10) Protoporphyrin => Heme. Protoporphyrin + Fe2+ <=> Heme + 2 H+ (R00310, EC 4.98.1.1). Catalysed by protoporphyrin/coproporphyrin ferrochelatase: hemH (M9Y_04290).

[C1-unit interconversion, prokaryotes (module M00140, partly present)]
1) Tetrahydrofolate => 5,10-Methylenetetrahydrofolate. 5,10-Methylenetetrahydrofolate + Glycine + H2O <=> Tetrahydrofolate + L-Serine (R00945, EC 2.1.2.1). Catalysed by glycine hydroxymethyltransferase: glyA (M9Y_03600).
2) 5,10-Methylenetetrahydrofolate <=> 5,10-Methenyltetrahydrofolate. 5,10-Methylenetetrahydrofolate + NADP+ <=> 5,10-Methenyltetrahydrofolate + NADPH (R01220, EC 1.5.1.5). Catalysed by methylenetetrahydrofolate dehydrogenase (NADP+) / methenyltetrahydrofolate cyclohydrolase: M9Y_02490.
3) 5,10-Methenyltetrahydrofolate <=> 10-Formyltetrahydrofolate. 5,10-Methenyltetrahydrofolate + H2O <=> 10-Formyltetrahydrofolate + H+ (R01655, EC 3.5.4.9). Catalysed by methylenetetrahydrofolate dehydrogenase (NADP+) / methenyltetrahydrofolate cyclohydrolase: M9Y_02490.
4) 10-Formyltetrahydrofolate => Tetrahydrofolate. Reaction R00943. No gene is listed for this step.

[Adenine ribonucleotide biosynthesis, IMP => ADP,ATP (module M00049, partly present)]
1) IMP => N6-(1,2-Dicarboxyethyl)-AMP. Reaction R01135. No gene is listed for this step.
2) N6-(1,2-Dicarboxyethyl)-AMP => AMP. Reaction R01083. No gene is listed for this step.
3) AMP => ADP. ATP + AMP <=> 2 ADP (R00127, EC 2.7.4.3). Catalysed by adenylate kinase: adk (M9Y_03070).
4) ADP => ATP. ATP + NDP <=> ADP + Nucleoside triphosphate (R00331, EC 2.7.4.6). Catalysed by nucleoside-diphosphate kinase: ndk.

[Further reactions]
Demethylmenaquinol => Menaquinol. Demethylmenaquinol + S-Adenosyl-L-methionine <=> Menaquinol + S-Adenosyl-L-homocysteine (R09736, EC 2.1.1.163). Catalysed by demethylmenaquinone methyltransferase / 2-methoxy-6-polyprenyl-1,4-benzoquinol methylase: ubiE.
Coproporphyrin III => Fe-coproporphyrin III. Fe-coproporphyrin III + 2 H+ <=> Coproporphyrin III + Fe2+ (R11329, EC 4.99.1.9). Catalysed by protoporphyrin/coproporphyrin ferrochelatase: hemH.
Glycine => 5-Aminolevulinate. Succinyl-CoA + Glycine <=> 5-Aminolevulinate + CoA + CO2 (R00830, EC 2.3.1.37). Catalysed by 5-aminolevulinate synthase: M9Y_04080.
Dihydropteroate => Dihydrofolate. ATP + Dihydropteroate + L-Glutamate <=> ADP + Orthophosphate + Dihydrofolate (R02237, EC 6.3.2.12, 6.3.2.17). Catalysed by dihydrofolate synthase / folylpolyglutamate synthase: M9Y_02580.
UDP-glucose => UDP-glucuronate. UDP-glucose + H2O + 2 NAD+ <=> UDP-glucuronate + 2 NADH + 2 H+ (R00286, EC 1.1.1.22). Catalysed by UDPglucose 6-dehydrogenase: M9Y_03780.
L-Valine <=> 3-Methyl-2-oxobutanoic acid. L-Valine + 2-Oxoglutarate <=> 3-Methyl-2-oxobutanoic acid + L-Glutamate (R01214, EC 2.6.1.42). Catalysed by branched-chain amino acid aminotransferase: M9Y_02085.
Dephospho-CoA => CoA. ATP + Dephospho-CoA <=> ADP + CoA (R00130, EC 2.7.1.24). Catalysed by dephospho-CoA kinase: coaE (M9Y_03545).
Heme => Heme O. Heme + H2O + trans,trans-Farnesyl diphosphate <=> Heme O + Diphosphate (R07411, EC 2.5.1.141). Catalysed by heme o synthase: M9Y_01690.
Heme O => Heme A. Heme O + H2O + 2 Acceptor <=> Heme A + 2 Reduced acceptor (R07412, EC 1.17.99.9). Catalysed by heme a synthase: M9Y_01255.
GTP => 7,8-Dihydroneopterin 3'-triphosphate. GTP + H2O <=> 7,8-Dihydroneopterin 3'-triphosphate + Formate (R00424, EC 3.5.4.16). Catalysed by GTP cyclohydrolase IA: folE (M9Y_01860).
7,8-Dihydroneopterin 3'-triphosphate => 6-Pyruvoyltetrahydropterin. 7,8-Dihydroneopterin 3'-triphosphate <=> 6-Pyruvoyltetrahydropterin + Triphosphate (R04286, EC 4.2.3.12). Catalysed by 6-pyruvoyltetrahydropterin/6-carboxytetrahydropterin synthase: M9Y_00860.
NAD+ => NADP+. ATP + NAD+ <=> ADP + NADP+ (R00104, EC 2.7.1.23). Catalysed by NAD+ kinase: ppnK (M9Y_02145).
Tetrahydrofolate <=> THF-L-glutamate. ATP + Tetrahydrofolate + L-Glutamate <=> ADP + Orthophosphate + THF-L-glutamate (R00942, EC 6.3.2.17). Catalysed by dihydrofolate synthase / folylpolyglutamate synthase: M9Y_02580.
Enzyme N6-(dihydrolipoyl)lysine <=> Enzyme N6-(lipoyl)lysine. Enzyme N6-(dihydrolipoyl)lysine + NAD+ <=> Enzyme N6-(lipoyl)lysine + NADH + H+ (R07618, EC 1.8.1.4). Catalysed by dihydrolipoyl dehydrogenase: M9Y_02240, M9Y_03905.
L-Methionine => S-Adenosyl-L-methionine. Orthophosphate + Diphosphate + S-Adenosyl-L-methionine <=> ATP + L-Methionine + H2O (R00177, EC 2.5.1.6). Catalysed by S-adenosylmethionine synthetase: M9Y_03770.
L-Cysteine => [Enzyme]-S-sulfanylcysteine. [Enzyme]-cysteine + L-Cysteine <=> [Enzyme]-S-sulfanylcysteine + L-Alanine (R07460, EC 2.8.1.7). Catalysed by cysteine desulfurase: M9Y_02365.
THF-polyglutamate <=> THF-polyglutamate. ATP + THF-polyglutamate(n) + L-Glutamate <=> ADP + Orthophosphate + THF-polyglutamate(n+1) (R04241, EC 6.3.2.17). Catalysed by dihydrofolate synthase / folylpolyglutamate synthase: M9Y_02580.

[Modules complete in this genome]
Pyrimidine ribonucleotide biosynthesis, UMP => UDP/UTP,CDP/CTP (M00052)
Lipoic acid biosynthesis, plants and bacteria, octanoyl-ACP => dihydrolipoyl-E2/H (M00881)
